model (C-CoMP-STC/GEM-mit1002): Pyruvate metabolism
Organism: an organism or community that the file does not name
6 reactions and 7 genes.
The model file names no subsystems; reactions are grouped by the subsystem or pathway that their identifiers have in BiGG, VMH, KEGG or MetaCyc, so a group may be only a fragment of its pathway.

1. phosphate:oxaloacetate carboxy-lyase (adding phosphate;phosphoenolpyruvate-forming) (rxn00251_c0), EC 4.1.1.31
   Phosphate + Oxaloacetate + H+ <=> H2O + CO2 + Phosphoenolpyruvate  (cytosol)
   Genes: GCF_001077695.1_assembly_NZ_JXRW01000014.1_36_CDS
   Rhea 23075; KEGG R00345; MetaNetX MNXR103096

2. (R)-S-Lactoylglutathione hydrolase (rxn01274_c0), EC 3.1.2.6
   H2O + (R)-S-Lactoylglutathione => GSH + H+ + D-Lactate  (cytosol)
   Genes: GCF_001077695.1_assembly_NZ_JXRW01000043.1_39_CDS and GCF_001077695.1_assembly_NZ_JXRW01000013.1_29_CDS and GCF_001077695.1_assembly_NZ_JXRW01000047.1_5_CDS
   Rhea 25246, 25248; KEGG R01736; MetaNetX MNXR100353

3. (R)-S-Lactoylglutathione methylglyoxal-lyase (isomerizing) (rxn01834_c0), EC 4.4.1.5
   (R)-S-Lactoylglutathione <=> GSH + 2-Oxopropanal  (cytosol)
   Genes: GCF_001077695.1_assembly_NZ_JXRW01000002.1_59_CDS and GCF_001077695.1_assembly_NZ_JXRW01000027.1_10_CDS
   Rhea 19072; KEGG R02530; MetaNetX MNXR100355

4. (R)-Lactate:NAD+ oxidoreductase (rxn00500_c0), EC 1.1.1.28
   NAD + D-Lactate <=> NADH + Pyruvate + H+  (cytosol)
   Genes: GCF_001077695.1_assembly_NZ_JXRW01000006.1_8_CDS
   Rhea 16371, 16372; KEGG R00704; MetaNetX MNXR101037

5. Acetyl-CoA:formate C-acetyltransferase (rxn00157_c0), EC 2.3.1.54
   Pyruvate + CoA => Formate + Acetyl-CoA  (cytosol)
   Rhea 11847; KEGG R00212; MetaNetX MNXR102514

6. acetyl-CoA:glyoxylate C-acetyltransferase (thioester-hydrolysing, carboxymethyl-forming) (rxn00330_c0), EC 2.3.3.9, 4.1.3.2
   Glyoxalate + Acetyl-CoA + H2O => CoA + L-Malate + H+  (cytosol)
   Rhea 18184, 18182; KEGG R00472; MetaNetX MNXR101347